Nicotinate and nicotinamide metabolism in [Enterobacter] lignolyticus SCF1
Subsystem of KBase model GCF_000164865.1, a genome-scale metabolic model of [Enterobacter] lignolyticus SCF1. It holds 15 reactions and 16 genes.
The model file names no subsystems; reactions are grouped by the subsystem or pathway that their identifiers have in BiGG, VMH, KEGG or MetaCyc, so a group may be only a fragment of its pathway.

- NAD + NADPH ⇌ NADH + NADP in the cytosol. NADPH:NAD+ oxidoreductase (B-specific) (EC 1.6.1.1, 1.6.1.2, 1.6.1.3), encoded by ENTCL_RS21495 or ENTCL_RS11190 or ENTCL_RS11195.
- ATP + NAD ⇌ NADP + ADP + H+ in the cytosol. ATP:NAD+ 2'-phosphotransferase (EC 2.7.1.23), encoded by ENTCL_RS05505.
- O2 + L-Aspartate → H2O2 + H+ + Iminoaspartate in the cytosol. L-aspartate:oxygen oxidoreductase (EC 1.4.3.16), encoded by ENTCL_RS05835.
- Glycerone-phosphate + Iminoaspartate → 2 H2O + Phosphate + Quinolinate in the cytosol. glycerone phosphate:iminosuccinate alkyltransferase (cyclizing) (EC 2.5.1.72), encoded by ENTCL_RS15285.
- H+ + PRPP + Quinolinate → CO2 + PPi + Nicotinate ribonucleotide in the cytosol. Nicotinate-nucleotide:pyrophosphate phosphoribosyltransferase (carboxylating) (EC 2.4.2.19), encoded by ENTCL_RS18075.
- H2O + Nicotinate ribonucleotide → Phosphate + Nicotinate D-ribonucleoside in the cytosol. Nicotinate D-ribonucleotide phosphohydrolase (EC 3.1.3.5), encoded by ENTCL_RS16515.
- Phosphate + Nicotinate D-ribonucleoside ⇌ H+ + Niacin + Ribose 1-phosphate in the cytosol. Nicotinate D-ribonucleoside:orthophosphate ribosyltransferase (EC 2.4.2.1), encoded by ENTCL_RS18715.
- PPi + Nicotinate ribonucleotide ⇌ PRPP + Niacin in the cytosol. Nicotinate D-ribonucleotide:diphosphate phosphoribosyltransferase (EC 2.4.2.11), encoded by ENTCL_RS14185.
- Phosphate + N-Ribosylnicotinamide ⇌ H+ + Nicotinamide + Ribose 1-phosphate in the cytosol. N-Ribosylnicotinamide:orthophosphate ribosyltransferase (EC 2.4.2.1), encoded by ENTCL_RS18715 or ENTCL_RS21325.
- H2O + Nicotinamide → NH3 + Niacin in the cytosol. Nicotinamide amidohydrolase (EC 3.5.1.19, 3.5.1.4), encoded by ENTCL_RS13005.
- ATP + Nicotinate ribonucleotide ⇌ PPi + Deamido-NAD in the cytosol. ATP:nicotinamide-nucleotide adenylyltransferase (EC 2.7.7.1, 2.7.7.18), encoded by ENTCL_RS15745.
- ATP + NH3 + Deamido-NAD → NAD + PPi + AMP + 2 H+ in the cytosol. deamido-NAD+:ammonia ligase (AMP-forming) (EC 6.3.1.5, 6.3.5.1), encoded by ENTCL_RS12685.
- H2O + Nicotinamide ribonucleotide → Phosphate + N-Ribosylnicotinamide in the cytosol. Nicotinamide ribonucleotide phosphohydrolase (EC 3.1.3.5), encoded by ENTCL_RS16515 or ENTCL_RS20555.
- ATP + N-Ribosylnicotinamide ⇌ ADP + H+ + Nicotinamide ribonucleotide in the cytosol. ATP:N-ribosylnicotinamide 5'-phosphotransferase (EC 2.7.1.22), encoded by ENTCL_RS18690.
- ATP + Nicotinamide ribonucleotide ⇌ NAD + PPi in the cytosol. ATP:nicotinamide-nucleotide adenylyltransferase (EC 2.7.7.1, 2.7.7.18), encoded by ENTCL_RS18690.

Genes: ENTCL_RS15285, ENTCL_RS16515, ENTCL_RS20555, ENTCL_RS18075, ENTCL_RS13005, ENTCL_RS15745, ENTCL_RS18715, ENTCL_RS21325, ENTCL_RS18690, ENTCL_RS21495, ENTCL_RS11190, ENTCL_RS11195, ENTCL_RS14185, ENTCL_RS05505, ENTCL_RS05835, ENTCL_RS12685